Diacylglycerol O-acyltransferase 1 (gene DGAT1, UniProt O75907, HMDBP00243, locus 8q24.3); also called ACAT-related gene product 1, Diglyceride acyltransferase, Acyl-CoA retinol O-fatty-acyltransferase, ARAT, Retinol O-fatty-acyltransferase (part 58 of 114)

Organism: Homo sapiens

Pathways
De Novo Triacylglycerol Biosynthesis TG(22:1(13Z)/22:6(4Z,7Z,10Z,13Z,16Z,19Z)/18:4(6Z,9Z,12Z,15Z)) (SMP23772); De Novo Triacylglycerol Biosynthesis TG(22:1(13Z)/22:6(4Z,7Z,10Z,13Z,16Z,19Z)/20:2(11Z,14Z)) (SMP36907); De Novo Triacylglycerol Biosynthesis TG(22:1(13Z)/22:6(4Z,7Z,10Z,13Z,16Z,19Z)/20:3(8Z,11Z,14Z)) (SMP36908); De Novo Triacylglycerol Biosynthesis TG(22:1(13Z)/22:6(4Z,7Z,10Z,13Z,16Z,19Z)/20:4(5Z,8Z,11Z,14Z)) (SMP23767); De Novo Triacylglycerol Biosynthesis TG(22:1(13Z)/22:6(4Z,7Z,10Z,13Z,16Z,19Z)/20:4(8Z,11Z,14Z,17Z)) (SMP23773); De Novo Triacylglycerol Biosynthesis TG(22:1(13Z)/22:6(4Z,7Z,10Z,13Z,16Z,19Z)/20:5(5Z,8Z,11Z,14Z,17Z)) (SMP23774); De Novo Triacylglycerol Biosynthesis TG(22:1(13Z)/22:6(4Z,7Z,10Z,13Z,16Z,19Z)/22:1(13Z)) (SMP23763); De Novo Triacylglycerol Biosynthesis TG(22:1(13Z)/22:6(4Z,7Z,10Z,13Z,16Z,19Z)/22:2(13Z,16Z)) (SMP23768); De Novo Triacylglycerol Biosynthesis TG(22:1(13Z)/22:6(4Z,7Z,10Z,13Z,16Z,19Z)/22:4(7Z,10Z,13Z,16Z)) (SMP23769); De Novo Triacylglycerol Biosynthesis TG(22:1(13Z)/22:6(4Z,7Z,10Z,13Z,16Z,19Z)/22:5(4Z,7Z,10Z,13Z,16Z)) (SMP23770); De Novo Triacylglycerol Biosynthesis TG(22:1(13Z)/22:6(4Z,7Z,10Z,13Z,16Z,19Z)/22:5(7Z,10Z,13Z,16Z,19Z)) (SMP23775); De Novo Triacylglycerol Biosynthesis TG(22:1(13Z)/22:6(4Z,7Z,10Z,13Z,16Z,19Z)/22:6(4Z,7Z,10Z,13Z,16Z,19Z)) (SMP23776); De Novo Triacylglycerol Biosynthesis TG(22:1(13Z)/22:6(4Z,7Z,10Z,13Z,16Z,19Z)/24:1(15Z)) (SMP23764); De Novo Triacylglycerol Biosynthesis TG(22:1(13Z)/24:0/18:2(9Z,12Z)) (SMP23485); De Novo Triacylglycerol Biosynthesis TG(22:1(13Z)/24:0/18:3(6Z,9Z,12Z)) (SMP23486); De Novo Triacylglycerol Biosynthesis TG(22:1(13Z)/24:0/18:3(9Z,12Z,15Z)) (SMP23491); De Novo Triacylglycerol Biosynthesis TG(22:1(13Z)/24:0/18:4(6Z,9Z,12Z,15Z)) (SMP23492); De Novo Triacylglycerol Biosynthesis TG(22:1(13Z)/24:0/20:2(11Z,14Z)) (SMP36909); De Novo Triacylglycerol Biosynthesis TG(22:1(13Z)/24:0/20:3(8Z,11Z,14Z)) (SMP36910); De Novo Triacylglycerol Biosynthesis TG(22:1(13Z)/24:0/20:4(5Z,8Z,11Z,14Z)) (SMP23487); De Novo Triacylglycerol Biosynthesis TG(22:1(13Z)/24:0/20:4(8Z,11Z,14Z,17Z)) (SMP23493); De Novo Triacylglycerol Biosynthesis TG(22:1(13Z)/24:0/20:5(5Z,8Z,11Z,14Z,17Z)) (SMP23494); De Novo Triacylglycerol Biosynthesis TG(22:1(13Z)/24:0/22:1(13Z)) (SMP23483); De Novo Triacylglycerol Biosynthesis TG(22:1(13Z)/24:0/22:2(13Z,16Z)) (SMP23488); De Novo Triacylglycerol Biosynthesis TG(22:1(13Z)/24:0/22:4(7Z,10Z,13Z,16Z)) (SMP23489); De Novo Triacylglycerol Biosynthesis TG(22:1(13Z)/24:0/22:5(4Z,7Z,10Z,13Z,16Z)) (SMP23490); De Novo Triacylglycerol Biosynthesis TG(22:1(13Z)/24:0/22:5(7Z,10Z,13Z,16Z,19Z)) (SMP23495); De Novo Triacylglycerol Biosynthesis TG(22:1(13Z)/24:0/22:6(4Z,7Z,10Z,13Z,16Z,19Z)) (SMP23496); De Novo Triacylglycerol Biosynthesis TG(22:1(13Z)/24:0/24:1(15Z)) (SMP23484); De Novo Triacylglycerol Biosynthesis TG(22:1(13Z)/24:1(15Z)/18:2(9Z,12Z)) (SMP23597); De Novo Triacylglycerol Biosynthesis TG(22:1(13Z)/24:1(15Z)/18:3(6Z,9Z,12Z)) (SMP23598); De Novo Triacylglycerol Biosynthesis TG(22:1(13Z)/24:1(15Z)/18:3(9Z,12Z,15Z)) (SMP23603); De Novo Triacylglycerol Biosynthesis TG(22:1(13Z)/24:1(15Z)/18:4(6Z,9Z,12Z,15Z)) (SMP23604); De Novo Triacylglycerol Biosynthesis TG(22:1(13Z)/24:1(15Z)/20:2(11Z,14Z)) (SMP36911); De Novo Triacylglycerol Biosynthesis TG(22:1(13Z)/24:1(15Z)/20:3(8Z,11Z,14Z)) (SMP36912); De Novo Triacylglycerol Biosynthesis TG(22:1(13Z)/24:1(15Z)/20:4(5Z,8Z,11Z,14Z)) (SMP23599); De Novo Triacylglycerol Biosynthesis TG(22:1(13Z)/24:1(15Z)/20:4(8Z,11Z,14Z,17Z)) (SMP23605); De Novo Triacylglycerol Biosynthesis TG(22:1(13Z)/24:1(15Z)/20:5(5Z,8Z,11Z,14Z,17Z)) (SMP23606); De Novo Triacylglycerol Biosynthesis TG(22:1(13Z)/24:1(15Z)/22:1(13Z)) (SMP23595); De Novo Triacylglycerol Biosynthesis TG(22:1(13Z)/24:1(15Z)/22:2(13Z,16Z)) (SMP23600); De Novo Triacylglycerol Biosynthesis TG(22:1(13Z)/24:1(15Z)/22:4(7Z,10Z,13Z,16Z)) (SMP23601); De Novo Triacylglycerol Biosynthesis TG(22:1(13Z)/24:1(15Z)/22:5(4Z,7Z,10Z,13Z,16Z)) (SMP23602); De Novo Triacylglycerol Biosynthesis TG(22:1(13Z)/24:1(15Z)/22:5(7Z,10Z,13Z,16Z,19Z)) (SMP23607); De Novo Triacylglycerol Biosynthesis TG(22:1(13Z)/24:1(15Z)/22:6(4Z,7Z,10Z,13Z,16Z,19Z)) (SMP23608); De Novo Triacylglycerol Biosynthesis TG(22:1(13Z)/24:1(15Z)/24:1(15Z)) (SMP23596); De Novo Triacylglycerol Biosynthesis TG(22:2(13Z,16Z)/14:0/18:3(9Z,12Z,15Z)) (SMP24978); De Novo Triacylglycerol Biosynthesis TG(22:2(13Z,16Z)/14:0/18:4(6Z,9Z,12Z,15Z)) (SMP24979); De Novo Triacylglycerol Biosynthesis TG(22:2(13Z,16Z)/14:0/20:4(8Z,11Z,14Z,17Z)) (SMP24980); De Novo Triacylglycerol Biosynthesis TG(22:2(13Z,16Z)/14:0/20:5(5Z,8Z,11Z,14Z,17Z)) (SMP24981); De Novo Triacylglycerol Biosynthesis TG(22:2(13Z,16Z)/14:0/22:2(13Z,16Z)) (SMP24975); De Novo Triacylglycerol Biosynthesis TG(22:2(13Z,16Z)/14:0/22:4(7Z,10Z,13Z,16Z)) (SMP24976); De Novo Triacylglycerol Biosynthesis TG(22:2(13Z,16Z)/14:0/22:5(4Z,7Z,10Z,13Z,16Z)) (SMP24977); De Novo Triacylglycerol Biosynthesis TG(22:2(13Z,16Z)/14:0/22:5(7Z,10Z,13Z,16Z,19Z)) (SMP24982); De Novo Triacylglycerol Biosynthesis TG(22:2(13Z,16Z)/14:0/22:6(4Z,7Z,10Z,13Z,16Z,19Z)) (SMP24983); De Novo Triacylglycerol Biosynthesis TG(22:2(13Z,16Z)/14:1(9Z)/18:3(9Z,12Z,15Z)) (SMP25041); De Novo Triacylglycerol Biosynthesis TG(22:2(13Z,16Z)/14:1(9Z)/18:4(6Z,9Z,12Z,15Z)) (SMP25042); De Novo Triacylglycerol Biosynthesis TG(22:2(13Z,16Z)/14:1(9Z)/20:4(8Z,11Z,14Z,17Z)) (SMP25043); De Novo Triacylglycerol Biosynthesis TG(22:2(13Z,16Z)/14:1(9Z)/20:5(5Z,8Z,11Z,14Z,17Z)) (SMP25044); De Novo Triacylglycerol Biosynthesis TG(22:2(13Z,16Z)/14:1(9Z)/22:2(13Z,16Z)) (SMP25038); De Novo Triacylglycerol Biosynthesis TG(22:2(13Z,16Z)/14:1(9Z)/22:4(7Z,10Z,13Z,16Z)) (SMP25039); De Novo Triacylglycerol Biosynthesis TG(22:2(13Z,16Z)/14:1(9Z)/22:5(4Z,7Z,10Z,13Z,16Z)) (SMP25040); De Novo Triacylglycerol Biosynthesis TG(22:2(13Z,16Z)/14:1(9Z)/22:5(7Z,10Z,13Z,16Z,19Z)) (SMP25045); De Novo Triacylglycerol Biosynthesis TG(22:2(13Z,16Z)/14:1(9Z)/22:6(4Z,7Z,10Z,13Z,16Z,19Z)) (SMP25046); De Novo Triacylglycerol Biosynthesis TG(22:2(13Z,16Z)/15:0/18:3(9Z,12Z,15Z)) (SMP24987); De Novo Triacylglycerol Biosynthesis TG(22:2(13Z,16Z)/15:0/18:4(6Z,9Z,12Z,15Z)) (SMP24988); De Novo Triacylglycerol Biosynthesis TG(22:2(13Z,16Z)/15:0/20:4(8Z,11Z,14Z,17Z)) (SMP24989); De Novo Triacylglycerol Biosynthesis TG(22:2(13Z,16Z)/15:0/20:5(5Z,8Z,11Z,14Z,17Z)) (SMP24990); De Novo Triacylglycerol Biosynthesis TG(22:2(13Z,16Z)/15:0/22:2(13Z,16Z)) (SMP24984); De Novo Triacylglycerol Biosynthesis TG(22:2(13Z,16Z)/15:0/22:4(7Z,10Z,13Z,16Z)) (SMP24985); De Novo Triacylglycerol Biosynthesis TG(22:2(13Z,16Z)/15:0/22:5(4Z,7Z,10Z,13Z,16Z)) (SMP24986); De Novo Triacylglycerol Biosynthesis TG(22:2(13Z,16Z)/15:0/22:5(7Z,10Z,13Z,16Z,19Z)) (SMP24991); De Novo Triacylglycerol Biosynthesis TG(22:2(13Z,16Z)/15:0/22:6(4Z,7Z,10Z,13Z,16Z,19Z)) (SMP24992); De Novo Triacylglycerol Biosynthesis TG(22:2(13Z,16Z)/16:0/18:3(9Z,12Z,15Z)) (SMP24996); De Novo Triacylglycerol Biosynthesis TG(22:2(13Z,16Z)/16:0/18:4(6Z,9Z,12Z,15Z)) (SMP24997); De Novo Triacylglycerol Biosynthesis TG(22:2(13Z,16Z)/16:0/20:4(8Z,11Z,14Z,17Z)) (SMP24998); De Novo Triacylglycerol Biosynthesis TG(22:2(13Z,16Z)/16:0/20:5(5Z,8Z,11Z,14Z,17Z)) (SMP24999); De Novo Triacylglycerol Biosynthesis TG(22:2(13Z,16Z)/16:0/22:2(13Z,16Z)) (SMP24993); De Novo Triacylglycerol Biosynthesis TG(22:2(13Z,16Z)/16:0/22:4(7Z,10Z,13Z,16Z)) (SMP24994); De Novo Triacylglycerol Biosynthesis TG(22:2(13Z,16Z)/16:0/22:5(4Z,7Z,10Z,13Z,16Z)) (SMP24995); De Novo Triacylglycerol Biosynthesis TG(22:2(13Z,16Z)/16:0/22:5(7Z,10Z,13Z,16Z,19Z)) (SMP25000); De Novo Triacylglycerol Biosynthesis TG(22:2(13Z,16Z)/16:0/22:6(4Z,7Z,10Z,13Z,16Z,19Z)) (SMP25001); De Novo Triacylglycerol Biosynthesis TG(22:2(13Z,16Z)/16:1(9Z)/18:3(9Z,12Z,15Z)) (SMP25050); De Novo Triacylglycerol Biosynthesis TG(22:2(13Z,16Z)/16:1(9Z)/18:4(6Z,9Z,12Z,15Z)) (SMP25051); De Novo Triacylglycerol Biosynthesis TG(22:2(13Z,16Z)/16:1(9Z)/20:4(8Z,11Z,14Z,17Z)) (SMP25052); De Novo Triacylglycerol Biosynthesis TG(22:2(13Z,16Z)/16:1(9Z)/20:5(5Z,8Z,11Z,14Z,17Z)) (SMP25053); De Novo Triacylglycerol Biosynthesis TG(22:2(13Z,16Z)/16:1(9Z)/22:2(13Z,16Z)) (SMP25047); De Novo Triacylglycerol Biosynthesis TG(22:2(13Z,16Z)/16:1(9Z)/22:4(7Z,10Z,13Z,16Z)) (SMP25048); De Novo Triacylglycerol Biosynthesis TG(22:2(13Z,16Z)/16:1(9Z)/22:5(4Z,7Z,10Z,13Z,16Z)) (SMP25049); De Novo Triacylglycerol Biosynthesis TG(22:2(13Z,16Z)/16:1(9Z)/22:5(7Z,10Z,13Z,16Z,19Z)) (SMP25054); De Novo Triacylglycerol Biosynthesis TG(22:2(13Z,16Z)/16:1(9Z)/22:6(4Z,7Z,10Z,13Z,16Z,19Z)) (SMP25055); De Novo Triacylglycerol Biosynthesis TG(22:2(13Z,16Z)/18:0/18:3(9Z,12Z,15Z)) (SMP25005); De Novo Triacylglycerol Biosynthesis TG(22:2(13Z,16Z)/18:0/18:4(6Z,9Z,12Z,15Z)) (SMP25006); De Novo Triacylglycerol Biosynthesis TG(22:2(13Z,16Z)/18:0/20:4(8Z,11Z,14Z,17Z)) (SMP25007); De Novo Triacylglycerol Biosynthesis TG(22:2(13Z,16Z)/18:0/20:5(5Z,8Z,11Z,14Z,17Z)) (SMP25008); De Novo Triacylglycerol Biosynthesis TG(22:2(13Z,16Z)/18:0/22:2(13Z,16Z)) (SMP25002); De Novo Triacylglycerol Biosynthesis TG(22:2(13Z,16Z)/18:0/22:4(7Z,10Z,13Z,16Z)) (SMP25003); De Novo Triacylglycerol Biosynthesis TG(22:2(13Z,16Z)/18:0/22:5(4Z,7Z,10Z,13Z,16Z)) (SMP25004); De Novo Triacylglycerol Biosynthesis TG(22:2(13Z,16Z)/18:0/22:5(7Z,10Z,13Z,16Z,19Z)) (SMP25009); De Novo Triacylglycerol Biosynthesis TG(22:2(13Z,16Z)/18:0/22:6(4Z,7Z,10Z,13Z,16Z,19Z)) (SMP25010); De Novo Triacylglycerol Biosynthesis TG(22:2(13Z,16Z)/18:1(11Z)/18:3(9Z,12Z,15Z)) (SMP25059); De Novo Triacylglycerol Biosynthesis TG(22:2(13Z,16Z)/18:1(11Z)/18:4(6Z,9Z,12Z,15Z)) (SMP25060); De Novo Triacylglycerol Biosynthesis TG(22:2(13Z,16Z)/18:1(11Z)/20:4(8Z,11Z,14Z,17Z)) (SMP25061); De Novo Triacylglycerol Biosynthesis TG(22:2(13Z,16Z)/18:1(11Z)/20:5(5Z,8Z,11Z,14Z,17Z)) (SMP25062); De Novo Triacylglycerol Biosynthesis TG(22:2(13Z,16Z)/18:1(11Z)/22:2(13Z,16Z)) (SMP25056); De Novo Triacylglycerol Biosynthesis TG(22:2(13Z,16Z)/18:1(11Z)/22:4(7Z,10Z,13Z,16Z)) (SMP25057); De Novo Triacylglycerol Biosynthesis TG(22:2(13Z,16Z)/18:1(11Z)/22:5(4Z,7Z,10Z,13Z,16Z)) (SMP25058); De Novo Triacylglycerol Biosynthesis TG(22:2(13Z,16Z)/18:1(11Z)/22:5(7Z,10Z,13Z,16Z,19Z)) (SMP25063); De Novo Triacylglycerol Biosynthesis TG(22:2(13Z,16Z)/18:1(11Z)/22:6(4Z,7Z,10Z,13Z,16Z,19Z)) (SMP25064); De Novo Triacylglycerol Biosynthesis TG(22:2(13Z,16Z)/18:1(9Z)/18:3(9Z,12Z,15Z)) (SMP25068); De Novo Triacylglycerol Biosynthesis TG(22:2(13Z,16Z)/18:1(9Z)/18:4(6Z,9Z,12Z,15Z)) (SMP25069); De Novo Triacylglycerol Biosynthesis TG(22:2(13Z,16Z)/18:1(9Z)/20:4(8Z,11Z,14Z,17Z)) (SMP25070); De Novo Triacylglycerol Biosynthesis TG(22:2(13Z,16Z)/18:1(9Z)/20:5(5Z,8Z,11Z,14Z,17Z)) (SMP25071); De Novo Triacylglycerol Biosynthesis TG(22:2(13Z,16Z)/18:1(9Z)/22:2(13Z,16Z)) (SMP25065); De Novo Triacylglycerol Biosynthesis TG(22:2(13Z,16Z)/18:1(9Z)/22:4(7Z,10Z,13Z,16Z)) (SMP25066); De Novo Triacylglycerol Biosynthesis TG(22:2(13Z,16Z)/18:1(9Z)/22:5(4Z,7Z,10Z,13Z,16Z)) (SMP25067); De Novo Triacylglycerol Biosynthesis TG(22:2(13Z,16Z)/18:1(9Z)/22:5(7Z,10Z,13Z,16Z,19Z)) (SMP25072); De Novo Triacylglycerol Biosynthesis TG(22:2(13Z,16Z)/18:1(9Z)/22:6(4Z,7Z,10Z,13Z,16Z,19Z)) (SMP25073); De Novo Triacylglycerol Biosynthesis TG(22:2(13Z,16Z)/18:2(9Z,12Z)/18:3(9Z,12Z,15Z)) (SMP25114); De Novo Triacylglycerol Biosynthesis TG(22:2(13Z,16Z)/18:2(9Z,12Z)/18:4(6Z,9Z,12Z,15Z)) (SMP25115); De Novo Triacylglycerol Biosynthesis TG(22:2(13Z,16Z)/18:2(9Z,12Z)/20:4(8Z,11Z,14Z,17Z)) (SMP25116); De Novo Triacylglycerol Biosynthesis TG(22:2(13Z,16Z)/18:2(9Z,12Z)/20:5(5Z,8Z,11Z,14Z,17Z)) (SMP25117); De Novo Triacylglycerol Biosynthesis TG(22:2(13Z,16Z)/18:2(9Z,12Z)/22:2(13Z,16Z)) (SMP25111); De Novo Triacylglycerol Biosynthesis TG(22:2(13Z,16Z)/18:2(9Z,12Z)/22:4(7Z,10Z,13Z,16Z)) (SMP25112); De Novo Triacylglycerol Biosynthesis TG(22:2(13Z,16Z)/18:2(9Z,12Z)/22:5(4Z,7Z,10Z,13Z,16Z)) (SMP25113); De Novo Triacylglycerol Biosynthesis TG(22:2(13Z,16Z)/18:2(9Z,12Z)/22:5(7Z,10Z,13Z,16Z,19Z)) (SMP25118); De Novo Triacylglycerol Biosynthesis TG(22:2(13Z,16Z)/18:2(9Z,12Z)/22:6(4Z,7Z,10Z,13Z,16Z,19Z)) (SMP25119); De Novo Triacylglycerol Biosynthesis TG(22:2(13Z,16Z)/18:3(6Z,9Z,12Z)/18:3(9Z,12Z,15Z)) (SMP25123); De Novo Triacylglycerol Biosynthesis TG(22:2(13Z,16Z)/18:3(6Z,9Z,12Z)/18:4(6Z,9Z,12Z,15Z)) (SMP25124); De Novo Triacylglycerol Biosynthesis TG(22:2(13Z,16Z)/18:3(6Z,9Z,12Z)/20:4(8Z,11Z,14Z,17Z)) (SMP25125); De Novo Triacylglycerol Biosynthesis TG(22:2(13Z,16Z)/18:3(6Z,9Z,12Z)/20:5(5Z,8Z,11Z,14Z,17Z)) (SMP25126); De Novo Triacylglycerol Biosynthesis TG(22:2(13Z,16Z)/18:3(6Z,9Z,12Z)/22:2(13Z,16Z)) (SMP25120); De Novo Triacylglycerol Biosynthesis TG(22:2(13Z,16Z)/18:3(6Z,9Z,12Z)/22:4(7Z,10Z,13Z,16Z)) (SMP25121); De Novo Triacylglycerol Biosynthesis TG(22:2(13Z,16Z)/18:3(6Z,9Z,12Z)/22:5(4Z,7Z,10Z,13Z,16Z)) (SMP25122); De Novo Triacylglycerol Biosynthesis TG(22:2(13Z,16Z)/18:3(6Z,9Z,12Z)/22:5(7Z,10Z,13Z,16Z,19Z)) (SMP25127); De Novo Triacylglycerol Biosynthesis TG(22:2(13Z,16Z)/18:3(6Z,9Z,12Z)/22:6(4Z,7Z,10Z,13Z,16Z,19Z)) (SMP25128); De Novo Triacylglycerol Biosynthesis TG(22:2(13Z,16Z)/18:3(9Z,12Z,15Z)/18:3(9Z,12Z,15Z)) (SMP25168); De Novo Triacylglycerol Biosynthesis TG(22:2(13Z,16Z)/18:3(9Z,12Z,15Z)/18:4(6Z,9Z,12Z,15Z)) (SMP25169); De Novo Triacylglycerol Biosynthesis TG(22:2(13Z,16Z)/18:3(9Z,12Z,15Z)/20:4(8Z,11Z,14Z,17Z)) (SMP25170); De Novo Triacylglycerol Biosynthesis TG(22:2(13Z,16Z)/18:3(9Z,12Z,15Z)/20:5(5Z,8Z,11Z,14Z,17Z)) (SMP25171); De Novo Triacylglycerol Biosynthesis TG(22:2(13Z,16Z)/18:3(9Z,12Z,15Z)/22:2(13Z,16Z)) (SMP25165); De Novo Triacylglycerol Biosynthesis TG(22:2(13Z,16Z)/18:3(9Z,12Z,15Z)/22:4(7Z,10Z,13Z,16Z)) (SMP25166); De Novo Triacylglycerol Biosynthesis TG(22:2(13Z,16Z)/18:3(9Z,12Z,15Z)/22:5(4Z,7Z,10Z,13Z,16Z)) (SMP25167); De Novo Triacylglycerol Biosynthesis TG(22:2(13Z,16Z)/18:3(9Z,12Z,15Z)/22:5(7Z,10Z,13Z,16Z,19Z)) (SMP25172); De Novo Triacylglycerol Biosynthesis TG(22:2(13Z,16Z)/18:3(9Z,12Z,15Z)/22:6(4Z,7Z,10Z,13Z,16Z,19Z)) (SMP25173); De Novo Triacylglycerol Biosynthesis TG(22:2(13Z,16Z)/18:4(6Z,9Z,12Z,15Z)/18:3(9Z,12Z,15Z)) (SMP25177); De Novo Triacylglycerol Biosynthesis TG(22:2(13Z,16Z)/18:4(6Z,9Z,12Z,15Z)/18:4(6Z,9Z,12Z,15Z)) (SMP25178); De Novo Triacylglycerol Biosynthesis TG(22:2(13Z,16Z)/18:4(6Z,9Z,12Z,15Z)/20:4(8Z,11Z,14Z,17Z)) (SMP25179); De Novo Triacylglycerol Biosynthesis TG(22:2(13Z,16Z)/18:4(6Z,9Z,12Z,15Z)/20:5(5Z,8Z,11Z,14Z,17Z)) (SMP25180); De Novo Triacylglycerol Biosynthesis TG(22:2(13Z,16Z)/18:4(6Z,9Z,12Z,15Z)/22:2(13Z,16Z)) (SMP25174); De Novo Triacylglycerol Biosynthesis TG(22:2(13Z,16Z)/18:4(6Z,9Z,12Z,15Z)/22:4(7Z,10Z,13Z,16Z)) (SMP25175); De Novo Triacylglycerol Biosynthesis TG(22:2(13Z,16Z)/18:4(6Z,9Z,12Z,15Z)/22:5(4Z,7Z,10Z,13Z,16Z)) (SMP25176); De Novo Triacylglycerol Biosynthesis TG(22:2(13Z,16Z)/18:4(6Z,9Z,12Z,15Z)/22:5(7Z,10Z,13Z,16Z,19Z)) (SMP25181); De Novo Triacylglycerol Biosynthesis TG(22:2(13Z,16Z)/18:4(6Z,9Z,12Z,15Z)/22:6(4Z,7Z,10Z,13Z,16Z,19Z)) (SMP25182); De Novo Triacylglycerol Biosynthesis TG(22:2(13Z,16Z)/20:0/18:3(9Z,12Z,15Z)) (SMP25014); De Novo Triacylglycerol Biosynthesis TG(22:2(13Z,16Z)/20:0/18:4(6Z,9Z,12Z,15Z)) (SMP25015); De Novo Triacylglycerol Biosynthesis TG(22:2(13Z,16Z)/20:0/20:4(8Z,11Z,14Z,17Z)) (SMP25016); De Novo Triacylglycerol Biosynthesis TG(22:2(13Z,16Z)/20:0/20:5(5Z,8Z,11Z,14Z,17Z)) (SMP25017); De Novo Triacylglycerol Biosynthesis TG(22:2(13Z,16Z)/20:0/22:2(13Z,16Z)) (SMP25011); De Novo Triacylglycerol Biosynthesis TG(22:2(13Z,16Z)/20:0/22:4(7Z,10Z,13Z,16Z)) (SMP25012); De Novo Triacylglycerol Biosynthesis TG(22:2(13Z,16Z)/20:0/22:5(4Z,7Z,10Z,13Z,16Z)) (SMP25013); De Novo Triacylglycerol Biosynthesis TG(22:2(13Z,16Z)/20:0/22:5(7Z,10Z,13Z,16Z,19Z)) (SMP25018); De Novo Triacylglycerol Biosynthesis TG(22:2(13Z,16Z)/20:0/22:6(4Z,7Z,10Z,13Z,16Z,19Z)) (SMP25019); De Novo Triacylglycerol Biosynthesis TG(22:2(13Z,16Z)/20:1(11Z)/18:3(9Z,12Z,15Z)) (SMP25077); De Novo Triacylglycerol Biosynthesis TG(22:2(13Z,16Z)/20:1(11Z)/18:4(6Z,9Z,12Z,15Z)) (SMP25078); De Novo Triacylglycerol Biosynthesis TG(22:2(13Z,16Z)/20:1(11Z)/20:4(8Z,11Z,14Z,17Z)) (SMP25079); De Novo Triacylglycerol Biosynthesis TG(22:2(13Z,16Z)/20:1(11Z)/20:5(5Z,8Z,11Z,14Z,17Z)) (SMP25081); De Novo Triacylglycerol Biosynthesis TG(22:2(13Z,16Z)/20:1(11Z)/22:2(13Z,16Z)) (SMP25074); De Novo Triacylglycerol Biosynthesis TG(22:2(13Z,16Z)/20:1(11Z)/22:4(7Z,10Z,13Z,16Z)) (SMP25075); De Novo Triacylglycerol Biosynthesis TG(22:2(13Z,16Z)/20:1(11Z)/22:5(4Z,7Z,10Z,13Z,16Z)) (SMP25076); De Novo Triacylglycerol Biosynthesis TG(22:2(13Z,16Z)/20:1(11Z)/22:5(7Z,10Z,13Z,16Z,19Z)) (SMP25082); De Novo Triacylglycerol Biosynthesis TG(22:2(13Z,16Z)/20:1(11Z)/22:6(4Z,7Z,10Z,13Z,16Z,19Z)) (SMP25083); De Novo Triacylglycerol Biosynthesis TG(22:2(13Z,16Z)/20:2(11Z,14Z)/18:3(9Z,12Z,15Z)) (SMP36913); De Novo Triacylglycerol Biosynthesis TG(22:2(13Z,16Z)/20:2(11Z,14Z)/18:4(6Z,9Z,12Z,15Z)) (SMP36914); De Novo Triacylglycerol Biosynthesis TG(22:2(13Z,16Z)/20:2(11Z,14Z)/20:4(8Z,11Z,14Z,17Z)) (SMP36915); De Novo Triacylglycerol Biosynthesis TG(22:2(13Z,16Z)/20:2(11Z,14Z)/20:5(5Z,8Z,11Z,14Z,17Z)) (SMP36916); De Novo Triacylglycerol Biosynthesis TG(22:2(13Z,16Z)/20:2(11Z,14Z)/22:2(13Z,16Z)) (SMP36917); De Novo Triacylglycerol Biosynthesis TG(22:2(13Z,16Z)/20:2(11Z,14Z)/22:4(7Z,10Z,13Z,16Z)) (SMP36918); De Novo Triacylglycerol Biosynthesis TG(22:2(13Z,16Z)/20:2(11Z,14Z)/22:5(4Z,7Z,10Z,13Z,16Z)) (SMP36919); De Novo Triacylglycerol Biosynthesis TG(22:2(13Z,16Z)/20:2(11Z,14Z)/22:5(7Z,10Z,13Z,16Z,19Z)) (SMP36920); De Novo Triacylglycerol Biosynthesis TG(22:2(13Z,16Z)/20:2(11Z,14Z)/22:6(4Z,7Z,10Z,13Z,16Z,19Z)) (SMP36921); De Novo Triacylglycerol Biosynthesis TG(22:2(13Z,16Z)/20:3(5Z,8Z,11Z)/18:3(9Z,12Z,15Z)) (SMP25087); De Novo Triacylglycerol Biosynthesis TG(22:2(13Z,16Z)/20:3(5Z,8Z,11Z)/18:4(6Z,9Z,12Z,15Z)) (SMP25088); De Novo Triacylglycerol Biosynthesis TG(22:2(13Z,16Z)/20:3(5Z,8Z,11Z)/20:4(8Z,11Z,14Z,17Z)) (SMP25089); De Novo Triacylglycerol Biosynthesis TG(22:2(13Z,16Z)/20:3(5Z,8Z,11Z)/20:5(5Z,8Z,11Z,14Z,17Z)) (SMP25090); De Novo Triacylglycerol Biosynthesis TG(22:2(13Z,16Z)/20:3(5Z,8Z,11Z)/22:2(13Z,16Z)) (SMP25084); De Novo Triacylglycerol Biosynthesis TG(22:2(13Z,16Z)/20:3(5Z,8Z,11Z)/22:4(7Z,10Z,13Z,16Z)) (SMP25085); De Novo Triacylglycerol Biosynthesis TG(22:2(13Z,16Z)/20:3(5Z,8Z,11Z)/22:5(4Z,7Z,10Z,13Z,16Z)) (SMP25086); De Novo Triacylglycerol Biosynthesis TG(22:2(13Z,16Z)/20:3(5Z,8Z,11Z)/22:5(7Z,10Z,13Z,16Z,19Z)) (SMP25091); De Novo Triacylglycerol Biosynthesis TG(22:2(13Z,16Z)/20:3(5Z,8Z,11Z)/22:6(4Z,7Z,10Z,13Z,16Z,19Z)) (SMP25092); De Novo Triacylglycerol Biosynthesis TG(22:2(13Z,16Z)/20:3(8Z,11Z,14Z)/18:3(9Z,12Z,15Z)) (SMP36922); De Novo Triacylglycerol Biosynthesis TG(22:2(13Z,16Z)/20:3(8Z,11Z,14Z)/18:4(6Z,9Z,12Z,15Z)) (SMP36923); De Novo Triacylglycerol Biosynthesis TG(22:2(13Z,16Z)/20:3(8Z,11Z,14Z)/20:4(8Z,11Z,14Z,17Z)) (SMP36924); De Novo Triacylglycerol Biosynthesis TG(22:2(13Z,16Z)/20:3(8Z,11Z,14Z)/20:5(5Z,8Z,11Z,14Z,17Z)) (SMP36925); De Novo Triacylglycerol Biosynthesis TG(22:2(13Z,16Z)/20:3(8Z,11Z,14Z)/22:2(13Z,16Z)) (SMP36926); De Novo Triacylglycerol Biosynthesis TG(22:2(13Z,16Z)/20:3(8Z,11Z,14Z)/22:4(7Z,10Z,13Z,16Z)) (SMP36927); De Novo Triacylglycerol Biosynthesis TG(22:2(13Z,16Z)/20:3(8Z,11Z,14Z)/22:5(4Z,7Z,10Z,13Z,16Z)) (SMP36928); De Novo Triacylglycerol Biosynthesis TG(22:2(13Z,16Z)/20:3(8Z,11Z,14Z)/22:5(7Z,10Z,13Z,16Z,19Z)) (SMP36929); De Novo Triacylglycerol Biosynthesis TG(22:2(13Z,16Z)/20:3(8Z,11Z,14Z)/22:6(4Z,7Z,10Z,13Z,16Z,19Z)) (SMP36930); De Novo Triacylglycerol Biosynthesis TG(22:2(13Z,16Z)/20:4(5Z,8Z,11Z,14Z)/18:3(9Z,12Z,15Z)) (SMP25132); De Novo Triacylglycerol Biosynthesis TG(22:2(13Z,16Z)/20:4(5Z,8Z,11Z,14Z)/18:4(6Z,9Z,12Z,15Z)) (SMP25133)